# TCA Cycle (SMP0517029)

Organism: Butyricimonas synergistica DSM 23225
Category: Metabolite Pathway / Metabolic
Propagated by homology from SMP0000802

## Description
The citric acid cycle (also named tricarboxylic acid (TCA) cycle or the Krebs cycle), is a collection of 9 enzyme-catalyzed chemical reactions that occur in all living cells undergoing aerobic respiration. The citric acid cycle itself was officially identified in 1937 by Hans Adolf Krebs, who received the Nobel Prize for this discovery in 1953. In eukaryotes, the citric acid cycle occurs in the mitochondria. In prokaryotes, the TCA cycle occurs in the cytoplasm. The TCA cycle starts with acetyl-CoA, which is the “fuel†for the entire cycle. This important molecule comes from the breakdown of glycogen (a stored form of glucose), fats, and many amino acids. At beginning, acetyl-CoA first transfers its 2-carbon acetyl group to the 4-carbon acceptor compound called oxaloacetate to form the 6-carbon compound (citrate) for which the cycle is named. The resulting citrate will have numbers of chemical transformations, whereby it loses one carboxyl group (leading to the 5-carbon compound called alpha-ketoglutarate) and then a second carboxyl group (leading to the 4-carbon compound called succinate). Succinate molecule is further oxidized to fumarate, then malate and finally oxaloacetate. The regeneration of the 4-carbon oxaloacetate, allows the TCA cycle to continue. Oxidation step generates energy that is transferring energy-rich electrons for NAD+ to form NADH in TCA cycle. Each acetyl group will generate 3 NADH in TCA cycle.